Alanine and aspartate metabolism in Gemella morbillorum M424
Subsystem of AGORA 1.03 Gemella morbillorum M424, a genome-scale metabolic model of Gemella morbillorum M424. It holds 7 reactions and 6 genes.

reaction | equation | compartment | EC | gene rule | PMID
ALAD_R: Alanine dehydrogenase (EC 1.4.1.1) | L-alanine + H2O + NAD+ <-> H+ + NADH + Ammonium + pyruvate | cytosol | - | g.2334.peg.321 | -
ALAR: Alanine Racemase | L-alanine <-> D-alanine | cytosol | 5.1.1.1 | 562982.3.peg.346 | -
ALAALA: D-alanine--D-alanine ligase (EC 6.3.2.4) | 2 D-alanine + ATP -> ADP + D-Alanyl-D-alanine + H+ + phosphate | cytosol | - | unknown gene | -
NACASPAH: N-Acetyl-L-Aspartate Amidohydrolase | N-acetyl-L-aspartate(2-) + H2O -> acetate + L-aspartate(1-) | cytosol | 3.5.1.14, 3.5.1.15 | g.2334.peg.655 | -
ASPT: L-aspartase | L-aspartate(1-) -> Fumarate + Ammonium | cytosol | 4.3.1.1 | 562982.3.peg.913 | -
ASPTA: Aspartate Transaminase | 2-Oxoglutarate + L-aspartate(1-) <-> L-glutamate(1-) + Oxaloacetate | cytosol | 2.6.1.1 | 562982.3.peg.256 | -
r0127: L-Asparagine Amidohydrolase / Cyanoamino Acid Metabolism / Nitrogen Metabolism Ec:3.5.1.1 Ec:3.5.1.38 | L-asparagine + H2O -> L-aspartate(1-) + Ammonium | cytosol | - | 562982.3.peg.1048 | -

Genes: g.2334.peg.321, 562982.3.peg.346, 562982.3.peg.913, 562982.3.peg.256, g.2334.peg.655, 562982.3.peg.1048